One subsystem of Model Exported from COBRA Toolbox (emilpaulitz/PCM), a genome-scale metabolic model of an organism or community that the file does not name: 6 reactions and 6 genes.

1. ATP sulfurylase, EC 2.7.7.4
   Adenosine 5-triphosphate + H+, proton + Sulfate + 5.67206 prot_G00831 -> Diphosphate, Pyrophosphate + Adenosine 5-phosphosulfate  (chloroplast)
   Genes: ATSus_1_3G32120

2. ATP:adenylylsulfate 3'-phosphotransferase, EC 2.7.1.25
   Adenosine 5-triphosphate + 3 H+, proton + Adenosine 5-phosphosulfate + 0.165483 prot_Q43295 -> Adenosine 5-diphosphate + 3'-Phosphoadenylyl sulfate  (chloroplast)
   Genes: At2g14750
   Note: Imported from aragem model, gpr from Uniprot

3. ATP:adenylylsulfate 3'-phosphotransferase, EC 2.7.1.25
   Adenosine 5-triphosphate + 3 H+, proton + Adenosine 5-phosphosulfate + 0.17765 prot_O49196 -> Adenosine 5-diphosphate + 3'-Phosphoadenylyl sulfate  (chloroplast)
   Genes: At4g39940
   Note: Imported from aragem model, gpr from Uniprot

4. ATP:adenylylsulfate 3'-phosphotransferase, EC 2.7.1.25
   Adenosine 5-triphosphate + 3 H+, proton + Adenosine 5-phosphosulfate + 0.18925 prot_Q84JF0 -> Adenosine 5-diphosphate + 3'-Phosphoadenylyl sulfate  (chloroplast)
   Genes: At5g67520
   Note: Imported from aragem model, gpr from Uniprot

5. ATP sulfurylase, EC 2.7.7.4
   Adenosine 5-triphosphate + H+, proton + Sulfate + 5.7425 prot_G00973 -> Diphosphate, Pyrophosphate + Adenosine 5-phosphosulfate  (chloroplast)
   Genes: ATSus_1_4G21800

6. ATP sulfurylase, EC 2.7.7.4
   Adenosine 5-triphosphate + H+, proton + Sulfate + 5.76619 prot_G01261 -> Diphosphate, Pyrophosphate + Adenosine 5-phosphosulfate  (chloroplast)
   Genes: ATSus_1_5G42900

Subsystem: MetaCyc:sulfate activation for sulfonation